Nucleotide Salvage Pathway in Pyrococcus furiosus DSM 3638
Subsystem of No description (dengxiao01/model_contorl), a genome-scale metabolic model of Pyrococcus furiosus DSM 3638. It holds 12 reactions and 11 genes.
The model file names no subsystems; reactions are grouped by the subsystem or pathway that their identifiers have in BiGG, VMH, KEGG or MetaCyc, so a group may be only a fragment of its pathway.

reaction | equation | compartment | EC | gene rule | PMID
mnxr145805 | diphosphate + dIMP + H(+) <=> dITP + H2O | generic compartment 1 | 3.6.1.-, 3.6.1.19, 3.6.1.66, 3.6.1.9 | PF_RS01255 | -
mnxr155694 | H(+) + dCTP + H2O <=> dUTP + NH4(+) | generic compartment 1 | 3.5.4.13 | dcd;PF1996 | -
mnxr188537 | GDP + H(+) + phosphate <=> GTP + H2O | generic compartment 1 | 2.3.1.193, 2.7.7.4, 3.1.3.2, 3.6.1.15, 3.6.1.3, 3.6.1.5, 3.6.4.13, 3.6.5.1, 3.6.5.2, 3.6.5.3, 3.6.5.4, 3.6.5.5, 3.6.5.6, 3.6.5.n1 | eif2g;PF1717 | -
mnxr188541 | XTP + H2O <=> XMP + diphosphate + H(+) | generic compartment 1 | 3.6.1.-, 3.6.1.19, 3.6.1.66, 3.6.1.9 | PF_RS01255 | -
mnxr188547 | UTP + H2O <=> UMP + diphosphate + H(+) | generic compartment 1 | 3.6.1.19, 3.6.1.23, 3.6.1.8, 3.6.1.9 | PF_RS01100 | -
mnxr188974 | UDP + ADP <=> UMP + ATP | generic compartment 1 | 2.7.4.14, 2.7.4.22, 2.7.4.25, 2.7.4.4, 2.7.4.8 | pyrH;PF1407 | -
mnxr188980 | 5-phospho-alpha-D-ribose 1-diphosphate + uracil <=> UMP + diphosphate | generic compartment 1 | 2.4.2.10, 2.4.2.9 | upp;PF1241 | -
mnxr188549 | IMP + diphosphate + H(+) <=> ITP + H2O | generic compartment 1 | 3.6.1.-, 3.6.1.19, 3.6.1.66, 3.6.1.8, 3.6.1.9 | PF_RS01255 | -
mnxr190870 | CDP + ADP <=> CMP + ATP | generic compartment 1 | 2.7.4.14, 2.7.4.25 | cmk;PF0820 | -
mnxr95450 | ATP + AMP <=> 2 ADP | generic compartment 1 | 2.7.4.10, 2.7.4.3, 2.7.4.4, 2.7.4.8 | PF_RS05695 or adkA;PF1800 or adk;PF1045 | -
mnxr97053 | dCMP + ATP <=> ADP + dCDP | generic compartment 1 | 2.7.4.13, 2.7.4.14, 2.7.4.25 | cmk;PF0820 | -
mnxr97804 | dTDP + ADP <=> dTMP + ATP | generic compartment 1 | 2.7.4.12, 2.7.4.13, 2.7.4.9 | tmk;PF1730 | -

Genes: PF_RS01255, dcd;PF1996, eif2g;PF1717, PF_RS01100, pyrH;PF1407, upp;PF1241, cmk;PF0820, PF_RS05695, adkA;PF1800, adk;PF1045, tmk;PF1730